AGORA2 Streptococcus pneumoniae GA49447: Alanine and aspartate metabolism
Organism: Streptococcus pneumoniae GA49447
9 reactions and 9 genes.

1. L-alanine dehydrogenase, EC 1.4.1.1
   L-alanine + H2O + NAD+ → H+ + NADH + Ammonium + Pyruvate  (cytosol)
   Genes: 760854.3.973.peg or 760854.3.974.peg

2. Alanine Racemase, EC 5.1.1.1
   L-alanine ⇌ D-alanine  (cytosol)
   Genes: 760854.3.1711.peg
   Rhea 20252; KEGG R00401; MetaNetX MNXR95693

3. D-alanine--D-alanine ligase (EC 6.3.2.4)
   2 D-alanine + ATP → ADP + D-Alanyl-D-alanine + H+ + phosphate  (cytosol)
   MetaNetX MNXR614

4. Argininosuccinate Lyase, EC 4.3.2.1
   N(omega)-(L-Arginino)succinate ⇌ L-arginine + Fumarate  (cytosol)
   Genes: 760854.3.100_25.peg
   Rhea 24023; KEGG R01086; MetaNetX MNXR95948

5. Argininosuccinate Synthase, EC 6.3.4.5
   L-aspartate + ATP + L-citrulline → AMP + N(omega)-(L-Arginino)succinate + H+ + Diphosphate  (cytosol)
   Genes: 760854.3.1632_23.peg
   Rhea 10935; KEGG R01954; MetaNetX MNXR95949

6. Asparagine Synthase (Glutamine-Hydrolysing), EC 6.3.5.4
   L-aspartate + ATP + L-glutamine + H2O → AMP + L-asparagine + L-glutamate + H+ + Diphosphate  (cytosol)
   Genes: 760854.3.181_11.peg
   Rhea 12231; KEGG R00578; MetaNetX MNXR96059

7. L-Asparagine Amidohydrolase / Cyanoamino Acid Metabolism / Nitrogen Metabolism Ec:3.5.1.1 Ec:3.5.1.38
   L-asparagine + H2O → L-aspartate + Ammonium  (cytosol)
   Genes: 760854.3.2021_15.peg
   MetaNetX MNXR81754

8. asparagine synthetase, EC 6.3.1.1
   L-aspartate + ATP + Ammonium → AMP + L-asparagine + H+ + Diphosphate  (cytosol)
   Genes: 760854.3.1991.peg
   MetaNetX MNXR81756

9. Aspartate Transaminase, EC 2.6.1.1
   2-Oxoglutarate + L-aspartate ⇌ L-glutamate + Oxaloacetate  (cytosol)
   Genes: 760854.3.1547.peg
   Rhea 21827; KEGG R00355; MetaNetX MNXR96079